Redox Metabolism in an organism or community that the file does not name
Subsystem of 1362_or_mb1_mdr_rdr_dp_mb2_lib_bz_fix (JorgeAEP/JorgeEspejel_MasterThesis), a genome-scale metabolic model of an organism or community that the file does not name. It holds 4 reactions and 4 genes.
The model file names no subsystems; reactions are grouped by the subsystem or pathway that their identifiers have in BiGG, VMH, KEGG or MetaCyc, so a group may be only a fragment of its pathway.

1. Aldehyde dehydrogenase  formaldehyde  NAD (ALDD1), EC 1.2.1.46
   Formaldehyde + H2O + NAD+ → Formate + 2 H+ + NADH  (cytosol)
   Genes: EBJKAJ_00195 or EBJKAJ_00831

2. Nitronate Monooxygenase (NMO)
   Ethanolamine + Reduced FMN + O2 → Acetaldehyde + FMN + Nitrite + 6 H+  (cytosol)
   Genes: EBJKAJ_00334

3. CMCBTFL
   Carboxymycobactin T (R=8 carbon, final carbon is carboxyl group) [cytosol] + Iron (Fe3+) [extracellular space] → Iron(III) chelated carboxymycobactin T (R=8 carbon, final carbon is carboxyl group) [cytosol]
   Genes: EBJKAJ_03900

4. CMCBTFU
   Iron(III) chelated carboxymycobactin T (R=8 carbon, final carbon is carboxyl group) → Iron (Fe3+) + Carboxymycobactin T (R=8 carbon, final carbon is carboxyl group)  (cytosol)
   Genes: EBJKAJ_03900

Genes: EBJKAJ_00195, EBJKAJ_00831, EBJKAJ_03900, EBJKAJ_00334